One subsystem of KBase model GCF_000959725.1, a genome-scale metabolic model of Burkholderia gladioli: 12 reactions and 9 genes.
The model file names no subsystems; reactions are grouped by the subsystem or pathway that their identifiers have in BiGG, VMH, KEGG or MetaCyc, so a group may be only a fragment of its pathway.

1. dimethyallyl diphosphate:NADP+ oxidoreductase, EC 1.17.1.2
   NADPH + H+ + 1-Hydroxy-2-methyl-2-butenyl 4-diphosphate → H2O + NADP + DMAPP  (cytosol)
   Genes: BM43_RS20265 and BM43_RS13660

2. Dimethylallyl-diphosphate:isopentenyl-diphosphate, EC 2.5.1.1
   Isopentenyldiphosphate + DMAPP → PPi + H+ + Geranyldiphosphate  (cytosol)
   Genes: BM43_RS09530 and BM43_RS26260

3. Geranyl-diphosphate:isopentenyl-diphosphate geranyltrans-transferase, EC 2.5.1.10
   Isopentenyldiphosphate + Geranyldiphosphate → PPi + H+ + Farnesyldiphosphate  (cytosol)
   Genes: BM43_RS09530 and BM43_RS26260

4. trans,trans-Farnesyl-diphosphate:isopentenyl-diphosphate farnesyltranstransferase, EC 2.5.1.29
   Isopentenyldiphosphate + Farnesyldiphosphate → PPi + H+ + Geranylgeranyl diphosphate  (cytosol)
   Genes: BM43_RS26260

5. Undecaprenyl diphosphate synthase, EC 2.5.1.31
   8 Isopentenyldiphosphate + Farnesyldiphosphate ⇌ 8 PPi + 8 H+ + Bactoprenyl diphosphate  (cytosol)
   Genes: BM43_RS35855

6. 1-Deoxy-D-xylulose-5-phosphate isomeroreductase, EC 1.1.1.267
   NADP + 2-C-methyl-D-erythritol4-phosphate ⇌ NADPH + H+ + 1-deoxy-D-xylulose5-phosphate  (cytosol)
   Genes: BM43_RS35845

7. 1-hydroxy-2-methyl-2-(E)-butenyl 4-diphosphate reductase (dmpp), EC 1.17.1.2
   NADH + H+ + 1-Hydroxy-2-methyl-2-butenyl 4-diphosphate → H2O + NAD + DMAPP  (cytosol)
   Genes: BM43_RS20265 and BM43_RS13660

8. isopentenyl-diphosphate:NAD+ oxidoreductase, EC 1.17.1.2
   NADH + H+ + 1-Hydroxy-2-methyl-2-butenyl 4-diphosphate → H2O + NAD + Isopentenyldiphosphate  (cytosol)
   Genes: BM43_RS20265 and BM43_RS13660

9. CTP: 2-C-Methyl-D-erythritol 4-phosphate cytidylyltransferase, EC 2.7.7.60
   CTP + 2-C-methyl-D-erythritol4-phosphate ⇌ PPi + 4--cytidine5-diphospho-2-C-methyl-D-erythritol  (cytosol)
   Genes: BM43_RS35305

10. ATP:4-(Cytidine 5'-diphospho)-2-C-methyl-D-erythritol 2-phosphotransferase, EC 2.7.1.148
   ATP + 4--cytidine5-diphospho-2-C-methyl-D-erythritol ⇌ ADP + H+ + 2-phospho-4--cytidine5-diphospho-2-C-methyl-D-erythritol  (cytosol)
   Genes: BM43_RS21745

11. 2-Phospho-4-(cytidine 5'-diphospho)-2-C-methyl-D-erythritol CMP-lyase (cyclizing), EC 4.6.1.12
   2-phospho-4--cytidine5-diphospho-2-C-methyl-D-erythritol ⇌ CMP + 2-C-methyl-D-erythritol2-4-cyclodiphosphate  (cytosol)
   Genes: BM43_RS35300

12. isopentenyl-diphosphate:NAD(P)+ oxidoreductase, EC 1.17.1.2
   NADPH + H+ + 1-Hydroxy-2-methyl-2-butenyl 4-diphosphate → H2O + NADP + Isopentenyldiphosphate  (cytosol)
   Genes: BM43_RS20265 and BM43_RS13660

Subsystem: Terpenoid backbone biosynthesis